EMBL GEMs Barnesiella viscericola DSM 18177 C46 DSM 18177: Tyrosine, Tryptophan, and Phenylalanine Metabolism
Organism: Barnesiella viscericola DSM 18177 C46 DSM 18177
15 reactions and 13 genes.
The model file names no subsystems; reactions are grouped by the subsystem or pathway that their identifiers have in BiGG, VMH, KEGG or MetaCyc, so a group may be only a fragment of its pathway.

- D-Erythrose 4-phosphate + H2O + Phosphoenolpyruvate -> 2-Dehydro-3-deoxy-D-arabino-heptonate 7-phosphate + Phosphate in the cytosol. 3-deoxy-D-arabino-heptulosonate 7-phosphate synthetase (EC 2.5.1.54), encoded by BARVI_RS12510.
- 2-Dehydro-3-deoxy-D-arabino-heptonate 7-phosphate -> 3-Dehydroquinate + Phosphate in the cytosol. 3-dehydroquinate synthase (EC 4.2.3.4), encoded by aroB or BARVI_RS06430.
- 3-Dehydroquinate -> 3-Dehydroshikimate + H2O in the cytosol. 3-dehydroquinate dehydratase, irreversible (EC 4.2.1.10), encoded by aroQ.
- 3-Dehydroshikimate + H+ + NADPH <-> NADP+ + Shikimate in the cytosol. Shikimate dehydrogenase (EC 1.1.1.282), encoded by BARVI_RS12765.
- ATP + Shikimate -> ADP + H+ + Shikimate 5-phosphate in the cytosol. Shikimate kinase (EC 2.7.1.71), encoded by BARVI_RS06430.
- Phosphoenolpyruvate + Shikimate 5-phosphate <-> 5-O-(1-Carboxyvinyl)-3-phosphoshikimate + Phosphate in the cytosol. 3-phosphoshikimate 1-carboxyvinyltransferase (EC 2.5.1.19), encoded by BARVI_RS09325.
- 5-O-(1-Carboxyvinyl)-3-phosphoshikimate -> Chorismate + Phosphate in the cytosol. Chorismate synthase (EC 4.2.3.5), encoded by aroC.
- Chorismate -> Prephenate in the cytosol. Chorismate mutase (EC 5.4.99.5), encoded by BARVI_RS12505 or BARVI_RS12510 or BARVI_RS12520.
- NAD+ + Prephenate -> 3-(4-Hydroxyphenyl)pyruvate + CO2 + NADH in the cytosol. Prephenate dehydrogenase (EC 1.3.1.12), encoded by BARVI_RS12505.
- 2-Oxoglutarate + L-Tyrosine <-> 3-(4-Hydroxyphenyl)pyruvate + L-Glutamate in the cytosol. Tyrosine transaminase (EC 2.6.1.1, 2.6.1.5, 2.6.1.57), encoded by BARVI_RS00785 or BARVI_RS05720 or BARVI_RS12515.
- 2-Oxoglutarate + L-Phenylalanine <-> L-Glutamate + Phenylpyruvate in the cytosol. Phenylalanine transaminase (EC 2.6.1.9), encoded by BARVI_RS00785 or BARVI_RS05720 or BARVI_RS12515.
- H+ + Prephenate -> CO2 + H2O + Phenylpyruvate in the cytosol. Prephenate dehydratase (EC 4.2.1.91), encoded by BARVI_RS12520.
- H+ + Indolepyruvate <-> CO2 + Indole 3 acetaldehyde in the cytosol. Indole 3 pyruvate decarboxylase (EC 4.1.1.74), no gene assigned.
- CoA + Indolepyruvate + Ferredoxin (oxidized form 4:2) <-> CO2 + H+ + Ferredoxin (reduced form 4:2) + S-2-(indol-3-yl)acetyl-CoA in the cytosol. Indolepyruvate ferredoxin oxidoreductase, no gene assigned.
- Indole + L-Serine -> H2O + L-Tryptophan in the cytosol. Tryptophan synthase (indole) (EC 4.2.1.20), encoded by BARVI_RS03890.

Genes: BARVI_RS12505, BARVI_RS12510, BARVI_RS12520, aroC, aroB, BARVI_RS06430, aroQ, BARVI_RS00785, BARVI_RS05720, BARVI_RS12515, BARVI_RS09325, BARVI_RS12765, BARVI_RS03890